Pathway: Sulfur cycle - Geobacter sulfurreducens KN400
KEGG pathway gsk01320
Organism: Geobacter sulfurreducens KN400 (Prokaryotes > Bacteria > Thermodesulfobacteriota > Geobacter)
Genes are placed on KEGG's reference pathway by orthology. The organism may not use every step.
Class: Pathway map

Sulfur is one of the six most common chemical elements CHNOPS that constitute living organisms. This map shows a biogeochemical cycle of sulfur compounds and how different microorganisms are responsible for chemical transformations under different environments including atmospheric, hydrospheric and lithospheric environments. Details of chemical reactions and responsible enzymes are shown in map00920 for Sulfur metabolism. Here chemical transformations are represented by KEGG modules, including sulfur reduction from elemental sulfur to hydrogen sulfide by sulfur-reducing bacteria and archaea, sulfide oxidation from hydrogen sulfide to elemental sulfur by sulfur-oxidizing phototrophs, sulfur oxidataion from thiosulfate to sulfate by sulfur-oxidizing chemotrophs, dissimilatory sulfate reduction by sulfate-reducing bacteria and archaea, and assimilatory sulfate reduction by both prokaryotes and eukaryotes excluding animals.

## Reactions
* Sulfate => Adenylyl sulfate. ATP + Sulfate <=> Diphosphate + Adenylyl sulfate (R00529, EC 2.7.7.4). Catalysed by sulfate adenylyltransferase subunit 1: cysN (KN400_1737); sulfate adenylyltransferase subunit 2: cysD (KN400_1736).
* 3'-Phosphoadenylyl sulfate => Sulfite. Thioredoxin + 3'-Phosphoadenylyl sulfate <=> Thioredoxin disulfide + Sulfite + Adenosine 3',5'-bisphosphate (R02021, EC 1.8.4.8). Catalysed by phosphoadenosine phosphosulfate reductase: apr (KN400_1735).
* Hydrogen sulfide => L-Cysteine. O-Acetyl-L-serine + Hydrogen sulfide <=> L-Cysteine + Acetate (R00897, EC 2.5.1.47). Catalysed by cysteine synthase: cysK (KN400_0524).

## Modules complete in this genome
* Cysteine biosynthesis, serine => cysteine (M00021)
